Cardiolipin Biosynthesis CL(i-16:0/a-17:0/a-17:0/20:0) (PW436163)

Organism: Mus musculus
Category: Metabolic
Propagated by homology from PW375053

Summary:
Cardiolipin (CL) is an important component of the inner mitochondrial membrane where it constitutes about 20% of the total lipid composition. It is essential for the optimal function of numerous enzymes that are involved in mitochondrial energy metabolism (Wikipedia). Cardiolipin biosynthesis occurs mainly in the mitochondria, but there also exists an alternative synthesis route for CDP-diacylglycerol that takes place in the endoplasmic reticulum. This second route may supplement this pathway. All membrane-localized enzymes are coloured dark green in the image. First, dihydroxyacetone phosphate (or glycerone phosphate) from glycolysis is used by the cytosolic enzyme glycerol-3-phosphate dehydrogenase [NAD(+)] to synthesize sn-glycerol 3-phosphate. Second, the mitochondrial outer membrane enzyme glycerol-3-phosphate acyltransferase esterifies an acyl-group to the sn-1 position of sn-glycerol 3-phosphate to form 1-acyl-sn-glycerol 3-phosphate (lysophosphatidic acid or LPA). Third, the enzyme 1-acyl-sn-glycerol-3-phosphate acyltransferase converts LPA into phosphatidic acid (PA or 1,2-diacyl-sn-glycerol 3-phosphate) by esterifying an acyl-group to the sn-2 position of the glycerol backbone. PA is then transferred to the inner mitochondrial membrane to continue cardiolipin synthesis. Fourth, magnesium-dependent phosphatidate cytidylyltransferase catalyzes the conversion of PA into CDP-diacylglycerol. Fifth, CDP-diacylglycerol--glycerol-3-phosphate 3-phosphatidyltransferase synthesizes phosphatidylglycerophosphate (PGP). Sixth, phosphatidylglycerophosphatase and protein-tyrosine phosphatase dephosphorylates PGP to form phosphatidylglycerol (PG). Last, cardiolipin synthase catalyzes the synthesis of cardiolipin by transferring a phosphatidyl group from a second CDP-diacylglycerol to PG. It requires a divalent metal cation cofactor.

Reactions among these elements:
1. Dihydroxyacetone phosphate + NADH => Glycerol 3-phosphate + NAD; enzyme: Glycerol-3-phosphate dehydrogenase [NAD(+)], cytoplasmic (Gpd1)

Proteins:
Glycerol-3-phosphate dehydrogenase [NAD(+)], cytoplasmic (Gpd1, P13707); Glycerol-3-phosphate dehydrogenase [NAD(+)], cytoplasmic (Gpd1, Q5DTS5); 1-Acyl-sn-glycerol-3-phosphate acyltransferase epsilon (Agpat5, Q9D1E8); 1-acyl-sn-glycerol-3-phosphate acyltransferase epsilon (Agpat5, Q8CGN6); Phosphatidate cytidylyltransferase 2 (Cds2, Q99L43); Phosphatidate cytidylyltransferase 2 (Cds2, Q6NSU1); CDP-diacylglycerol--glycerol-3-phosphate 3-phosphatidyltransferase, mitochondrial (Pgs1, Q8BHF7); CDP-diacylglycerol--glycerol-3-phosphate 3-phosphatidyltransferase, mitochondrial (Pgs1, Q8R4R7); Phosphatidylglycerophosphatase and protein-tyrosine phosphatase 1 (Ptpmt1, Q66GT5); Phosphatidylglycerophosphatase and protein-tyrosine phosphatase 1 (Ptpmt1, Q9D622); Glycerol-3-phosphate acyltransferase; Cardiolipin synthase

Genes in the diagram:
Gpam, Crls1

Metabolites:
Anteisoheptadecanoyl-CoA; CDP-DG(i-16:0/a-17:0); Coenzyme A; Cytidine monophosphate; Cytidine triphosphate; Dihydroxyacetone phosphate; Glycerol 3-phosphate; Hydrogen Ion; Isohexadecanoyl-CoA; NAD; NADH; PG(16:0/16:0); Phosphate; Pyrophosphate; Water